One subsystem of KBase model GCF_900078695.1, a genome-scale metabolic model of Bordetella trematum: 4 reactions and 4 genes.
The model file names no subsystems; reactions are grouped by the subsystem or pathway that their identifiers have in BiGG, VMH, KEGG or MetaCyc, so a group may be only a fragment of its pathway.

- NADP + (S)-3-Hydroxybutyryl-CoA <=> NADPH + H+ + Acetoacetyl-CoA in the cytosol. (S)-3-Hydroxybutanoyl-CoA:NADP+ oxidoreductase (EC 1.1.1.157), encoded by A6744_RS07670.
- O2 + Catechol => 2 H+ + cis,cis-Muconate in the cytosol. Catechol:oxygen 1,2-oxidoreductase(decyclizing) (EC 1.13.11.1), encoded by A6744_RS09570.
- H2O + 3-oxoadipate-enol-lactone => H+ + 3-Oxoadipate in the cytosol. 4-Carboxymethylbut-3-en-4-olide enol-lactonohydrolase (EC 3.1.1.24), encoded by A6744_RS07630.
- 2-Hydroxymuconate => 4-Oxalocrotonate in the cytosol. 4-oxalocrotonate tautomerase (EC 5.3.2.-, 5.3.2.6), encoded by A6744_RS08005.

Genes: A6744_RS07670, A6744_RS09570, A6744_RS07630, A6744_RS08005

Subsystem: Benzoate degradation